Oxidative phosphate pentose cycle in an organism or community that the file does not name
Subsystem of Model Exported from COBRA Toolbox (emilpaulitz/PCM), a genome-scale metabolic model of an organism or community that the file does not name. It holds 22 reactions and 10 genes.

- D-Ribose 5-phosphate + 0.000129888 prot_G00831 => Ribulose 5-phosphate in the chloroplast. D-ribose-5-phosphate aldose-ketose-isomerase (EC 5.3.1.6), encoded by ATTaz_0_3G13950.
- Ribulose 5-phosphate + 0.00196342 prot_G00831 => D-Ribose 5-phosphate in the chloroplast. D-ribose-5-phosphate aldose-ketose-isomerase (reversible) (EC 5.3.1.6), encoded by ATTaz_0_3G13950.
- D-Ribose 5-phosphate + alpha,beta-Dihydroxyethyl-TPP + 0.173458 prot_G00543 => ThPP, Thiamine pyrophosphate + 2 H+, proton + Sedoheptulose 7-phosphate in the chloroplast. D-sedoheptulose-7-phosphate:thiamin diphosphate glycolaldehydetransferase (reversible) (EC 2.2.1.1), encoded by ATTaz_0_2G44220.
- ThPP, Thiamine pyrophosphate + 2 H+, proton + Xylulose 5-phosphate + 0.173458 prot_G00543 => Glyceraldehyde 3-phosphate + alpha,beta-Dihydroxyethyl-TPP in the chloroplast. D-xylulose-5-phosphate:thiamin diphosphate glycolaldehydetransferase; (EC 2.2.1.1), encoded by ATTaz_0_2G44220.
- Glyceraldehyde 3-phosphate + alpha,beta-Dihydroxyethyl-TPP + 0.173458 prot_G00543 => ThPP, Thiamine pyrophosphate + 2 H+, proton + Xylulose 5-phosphate in the chloroplast. D-xylulose-5-phosphate:thiamin diphosphate glycolaldehydetransferase; (reversible) (EC 2.2.1.1), encoded by ATTaz_0_2G44220.
- ThPP, Thiamine pyrophosphate + 2 H+, proton + Xylulose 5-phosphate + 0.173354 prot_G00772 => Glyceraldehyde 3-phosphate + alpha,beta-Dihydroxyethyl-TPP in the chloroplast. D-xylulose-5-phosphate:thiamin diphosphate glycolaldehydetransferase; (EC 2.2.1.1), encoded by ATTaz_0_3G55900.
- Glyceraldehyde 3-phosphate + alpha,beta-Dihydroxyethyl-TPP + 0.173354 prot_G00772 => ThPP, Thiamine pyrophosphate + 2 H+, proton + Xylulose 5-phosphate in the chloroplast. D-xylulose-5-phosphate:thiamin diphosphate glycolaldehydetransferase; (reversible) (EC 2.2.1.1), encoded by ATTaz_0_3G55900.
- ThPP, Thiamine pyrophosphate + 2 H+, proton + Sedoheptulose 7-phosphate + 0.173458 prot_G00543 => D-Ribose 5-phosphate + alpha,beta-Dihydroxyethyl-TPP in the chloroplast. D-sedoheptulose-7-phosphate:thiamin diphosphate glycolaldehydetransferase (EC 2.2.1.1), encoded by ATTaz_0_2G44220.
- D-Ribose 5-phosphate + alpha,beta-Dihydroxyethyl-TPP + 0.173354 prot_G00772 => ThPP, Thiamine pyrophosphate + 2 H+, proton + Sedoheptulose 7-phosphate in the chloroplast. D-sedoheptulose-7-phosphate:thiamin diphosphate glycolaldehydetransferase (reversible) (EC 2.2.1.1), encoded by ATTaz_0_3G55900.
- ThPP, Thiamine pyrophosphate + 2 H+, proton + Sedoheptulose 7-phosphate + 0.173354 prot_G00772 => D-Ribose 5-phosphate + alpha,beta-Dihydroxyethyl-TPP in the chloroplast. D-sedoheptulose-7-phosphate:thiamin diphosphate glycolaldehydetransferase (EC 2.2.1.1), encoded by ATTaz_0_3G55900.
- 2 H+, proton + beta-D-glucose 6-phosphate + 0.0348543 prot_G01090 => alpha-D-Glucose 6-phosphate in the chloroplast. alpha-D-Glucose 6-phosphate ketol-isomerase (reversible) (EC 5.3.1.9, 5.1.3.15), encoded by ATTaz_0_4G31700.
- alpha-D-Glucose 6-phosphate + 0.00797179 prot_G01090 => 2 H+, proton + beta-D-glucose 6-phosphate in the chloroplast. alpha-D-Glucose 6-phosphate ketol-isomerase (EC 5.3.1.9, 5.1.3.15), encoded by ATTaz_0_4G31700.
- 2 H+, proton + Glyceraldehyde 3-phosphate + Sedoheptulose 7-phosphate + 0.849979 prot_G01491 => D-Fructose 6-phosphate + Erythrose 4-phosphate in the chloroplast. sedoheptulose-7-phosphate:D-glyceraldehyde-3-phosphate glyceronetransferase (EC 2.2.1.2), encoded by ATTaz_0_5G21290.
- D-Fructose 6-phosphate + 0.0239154 prot_G01090 => alpha-D-Glucose 6-phosphate in the chloroplast. alpha-D-Glucose 6-phosphate ketol-isomerase (reversible) (EC 5.3.1.9), encoded by ATTaz_0_4G31700.
- alpha-D-Glucose 6-phosphate + 0.00466817 prot_G01090 => D-Fructose 6-phosphate in the chloroplast. alpha-D-Glucose 6-phosphate ketol-isomerase (EC 5.3.1.9), encoded by ATTaz_0_4G31700.
- D-Fructose 6-phosphate + Erythrose 4-phosphate + 0.495503 prot_G01491 => 2 H+, proton + Glyceraldehyde 3-phosphate + Sedoheptulose 7-phosphate in the chloroplast. sedoheptulose-7-phosphate:D-glyceraldehyde-3-phosphate glyceronetransferase (reversible) (EC 2.2.1.2), encoded by ATTaz_0_5G21290.
- NADP+ + beta-D-glucose 6-phosphate + 0.00204628 prot_G00054 => NADPH + H+, proton + Glucono-delta-lactone-6-phosphate in the chloroplast. beta-D-glucose-6-phosphate:NADP+ 1-oxoreductase (EC 1.1.1.49), encoded by ATTaz_0_1G18150.
- NADP+ + beta-D-glucose 6-phosphate + 0.00196267 prot_G00236 => NADPH + H+, proton + Glucono-delta-lactone-6-phosphate in the chloroplast. beta-D-glucose-6-phosphate:NADP+ 1-oxoreductase (EC 1.1.1.49), encoded by ATTaz_0_1G32190.
- NADP+ + beta-D-glucose 6-phosphate + 0.00195767 prot_G01410 => NADPH + H+, proton + Glucono-delta-lactone-6-phosphate in the chloroplast. beta-D-glucose-6-phosphate:NADP+ 1-oxoreductase (EC 1.1.1.49), encoded by ATTaz_0_5G21000.
- NADP+ + beta-D-glucose 6-phosphate + 0.00191003 prot_G01285 => NADPH + H+, proton + Glucono-delta-lactone-6-phosphate in the chloroplast. beta-D-glucose-6-phosphate:NADP+ 1-oxoreductase (EC 1.1.1.49), encoded by ATTaz_0_5G35920.
- Xylulose 5-phosphate + 0.000975235 prot_G01217 => Ribulose 5-phosphate in the chloroplast. D-Ribulose-5-phosphate 3-epimerase (reversible) (EC 5.1.3.1), encoded by ATTaz_0_5G59840.
- Ribulose 5-phosphate + 0.000975235 prot_G01217 => Xylulose 5-phosphate in the chloroplast. D-Ribulose-5-phosphate 3-epimerase (EC 5.1.3.1), encoded by ATTaz_0_5G59840.

Genes: ATTaz_0_3G13950, ATTaz_0_5G59840, ATTaz_0_1G18150, ATTaz_0_1G32190, ATTaz_0_5G21000, ATTaz_0_5G35920, ATTaz_0_4G31700, ATTaz_0_2G44220, ATTaz_0_3G55900, ATTaz_0_5G21290